One subsystem of SRR9206286.asm1 (Gibbons-Lab/2021_microbiome_course_data), a genome-scale metabolic model of an organism or community that the file does not name: 11 reactions and 8 genes.
The model file names no subsystems; reactions are grouped by the subsystem or pathway that their identifiers have in BiGG, VMH, KEGG or MetaCyc, so a group may be only a fragment of its pathway.

1. Murein D,D-carboxypeptidase (murein5p3p) (periplasm), EC 3.4.16.4
   H2O + Two linked disacharide pentapeptide and tripeptide murein units (uncrosslinked, middle of chain) -> D-Alanine + Two linked disacharide tetrapeptide and tripeptide murein units (uncrosslinked, middle of chain)  (periplasm)
   Genes: k141_227_21
   MetaNetX MNXR143209

2. Murein polymerizing transglycosylase
   2 Undecaprenyl-diphospho-N-acetylmuramoyl-(N-acetylglucosamine)-L-ala-D-glu-meso-2,6-diaminopimeloyl-D-ala-D-ala [cytosol] -> 2 H+ [cytosol] + Two linked disacharide pentapeptide murein units (uncrosslinked, middle of chain) [periplasm] + 2 Undecaprenyl diphosphate [cytosol]
   Genes: k141_104_102 or k141_158_68 or k141_93_26 or (k141_104_102 and k141_93_26) or (k141_158_68 and k141_93_26) or (k141_187_109 and k141_93_26)
   MetaNetX MNXR143249

3. Murein crosslinking transpeptidase 1A:(A2pm->D-ala) (periplasm)
   Two linked disacharide pentapeptide murein units (uncrosslinked, middle of chain) -> D-Alanine + Two disacharide linked murein units, pentapeptide crosslinked tetrapeptide (A2pm->D-ala) (middle of chain)  (periplasm)
   Genes: k141_104_102 or k141_186_20 or k141_93_21 or (k141_104_102 and k141_186_20)
   MetaNetX MNXR101426

4. Murein D,D-carboxypeptidase (murein5px4p) (periplasm), EC 3.4.16.4
   H2O + Two disacharide linked murein units, pentapeptide crosslinked tetrapeptide (A2pm->D-ala) (middle of chain) -> D-Alanine + Two disacharide linked murein units, tetrapeptide corsslinked tetrapeptide (A2pm->D-ala) (middle of chain)  (periplasm)
   Genes: k141_227_21
   MetaNetX MNXR143206

5. Murein crosslinking transpeptidase 1B:(A2pm->A2pm) (periplasm)
   Two linked disacharide pentapeptide murein units (uncrosslinked, middle of chain) -> D-Alanyl-D-alanine + Two disacharide linked murein units, pentapeptide corsslinked tripeptide (A2pm->A2pm) (middle of chain)  (periplasm)
   Genes: k141_104_102 or k141_186_20
   MetaNetX MNXR143204

6. Murein L,D-carboxypeptidase (murein5px3p) (periplasm), EC 3.4.17.13
   H2O + Two disacharide linked murein units, pentapeptide corsslinked tripeptide (A2pm->A2pm) (middle of chain) -> D-Alanyl-D-alanine + Two disacharide linked murein units, tripeptide crosslinked tripeptide (A2pm->A2pm) (middle of chain)  (periplasm)
   MetaNetX MNXR143241

7. Murein D,D-carboxypeptidase (murein5p5p) (periplasm), EC 3.4.16.4
   H2O + Two linked disacharide pentapeptide murein units (uncrosslinked, middle of chain) -> D-Alanine + Two linked disacharide pentapeptide and tetrapeptide murein units (uncrosslinked, middle of chain)  (periplasm)
   Genes: k141_227_21
   MetaNetX MNXR101431

8. Murein D,D-carboxypeptidase (murein5p4p) (periplasm), EC 3.4.16.4
   H2O + Two linked disacharide pentapeptide and tetrapeptide murein units (uncrosslinked, middle of chain) -> D-Alanine + Two linked disacharide tetrapeptide murein units (uncrosslinked, middle of chain)  (periplasm)
   Genes: k141_227_21
   MetaNetX MNXR143208

9. Murein polymerizing transglycosylase 2 (three linked units)
   Two linked disacharide pentapeptide murein units (uncrosslinked, middle of chain) [periplasm] + Undecaprenyl-diphospho-N-acetylmuramoyl-(N-acetylglucosamine)-L-ala-D-glu-meso-2,6-diaminopimeloyl-D-ala-D-ala [cytosol] -> H+ [cytosol] + Three linked disacharide pentapeptide murein units (uncrosslinked, middle of chain) [periplasm] + Undecaprenyl diphosphate [cytosol]
   Genes: k141_104_102 or k141_158_68 or k141_228_69 or k141_93_26 or (k141_104_102 and k141_93_26) or (k141_158_68 and k141_93_26) or (k141_187_109 and k141_93_26)
   MetaNetX MNXR143250

10. Murein crosslinking transpeptidase 1A:(A2pm->D-ala) (periplasm)
   Three linked disacharide pentapeptide murein units (uncrosslinked, middle of chain) -> 2 D-Alanine + Three disacharide linked murein units (pentapeptide crosslinked tetrapeptide (A2pm->D-ala) tetrapeptide corsslinked tetrapeptide (A2pm->D-ala)) (middle of chain)  (periplasm)
   Genes: k141_104_102 or k141_186_20 or k141_93_21 or (k141_104_102 and k141_186_20)
   MetaNetX MNXR143205

11. Murein D,D-carboxypeptidase (murein5px4px4p) (periplasm), EC 3.4.16.4
   H2O + Three disacharide linked murein units (pentapeptide crosslinked tetrapeptide (A2pm->D-ala) tetrapeptide corsslinked tetrapeptide (A2pm->D-ala)) (middle of chain) -> D-Alanine + Three disacharide linked murein units (tetrapeptide crosslinked tetrapeptide (A2pm->D-ala) & tetrapeptide corsslinked tetrapeptide (A2pm->D-ala)) (middle of chain)  (periplasm)
   Genes: k141_227_21
   MetaNetX MNXR143207

Genes: k141_104_102, k141_186_20, k141_93_21, k141_227_21, k141_158_68, k141_93_26, k141_187_109, k141_228_69

Subsystem: Murein Biosynthesis